Hyphomicrobium-nitrativorans (paromita98/RECONSTRUCTION-OF-GENOME-SCALE-METABOLIC-MODEL): starch degradation III
Organism: Hyphomicrobium nitrativorans
5 reactions.

1. alpha-D-Glucose 1-phosphate 1,6-phosphomutase (rxn00704_c0), EC 5.4.2.2, 2.7.5.1
   Glucose-1-phosphate <=> D-glucose-6-phosphate  (cytosol)

2. D-Ribose 1,5-phosphomutase (rxn00778_c0), EC 5.4.2.2, 2.7.5.1
   Ribose 1-phosphate <=> ribose-5-phosphate  (cytosol)

3. alpha-D-Hexose 1-phosphate 1,6-phosphomutase (rxn02379_c0), EC 5.4.2.2, 2.7.5.1
   alpha-D-Hexose 1-phosphate <=> alpha-D-Hexose 6-phosphate  (cytosol)

4. alpha-D-glucose 1,6-phosphomutase (rxn12204_c0), EC 5.4.2.2, 2.7.5.1
   Glucose-1-phosphate <=> beta-D-Glucose 6-phosphate  (cytosol)

5. D-Ribose 1,5-phosphomutase (rxn15115_c0), EC 5.4.2.2, 2.7.5.1
   Ribose 1-phosphate <=> alpha-D-Ribose 5-phosphate  (cytosol)